One subsystem of iCW773 (HanhanXioyoge/ECOMAP), a genome-scale metabolic model of Corynebacterium glutamicum ATCC 13032: 8 reactions and 12 genes.

1. S-adenosylhomocysteine nucleosidase, EC 3.2.2.9
   S-Adenosyl-L-homocysteine + H2O => Adenine + S-Ribosyl-L-homocysteine  (cytosol)
   Genes: cg3102

2. Homoserine O-succinyltransferase, EC 2.3.1.46, 2.3.1.31
   Acetyl-CoA + L-Homoserine => CoA + O-Acetyl-L-homoserine  (cytosol)
   Genes: cg0754 and cg0961

3. ACHACB, EC 2.5.1.49
   O-Acetyl-L-homoserine + Methanethiol => L-Homocysteine + Acetate  (cytosol)
   Genes: cg0755

4. Methionine synthase, EC 2.1.1.13
   5-Methyltetrahydrofolate + L-Homocysteine => H+ + L-Methionine + 5,6,7,8-Tetrahydrofolate  (cytosol)
   Genes: cg1701 and cg1290

5. Methionine adenosyltransferase, EC 2.5.1.6
   ATP + H2O + L-Methionine => Diphosphate + Phosphate + S-Adenosyl-L-methionine  (cytosol)
   Genes: cg1806

6. L-methionine-S-oxide reductase, EC 1.8.4.13, 1.8.4.14, 1.8.4.5
   Reduced thioredoxin + L-Methionine Sulfoxide => L-Methionine + H2O + Oxidized thioredoxin  (cytosol)
   Genes: cg3423 or cg3236

7. O-succinylhomoserine lyase (L-cysteine), EC 2.5.1.48
   L-Cysteine + O-Succinyl-L-homoserine => H+ + Succinate + L-Cystathionine  (cytosol)
   Genes: cg2687 and cg3086

8. Cystathionine b-lyase, EC 4.4.1.8
   H2O + L-Cystathionine => Pyruvate + L-Homocysteine + Ammonium  (cytosol)
   Genes: cg2536

Genes: cg0755, cg3102, cg2536, cg0754, cg0961, cg1806, cg1701, cg1290, cg3423, cg3236, cg2687, cg3086

Subsystem: Methionine Metabolism